2702.484 (emmamglass/bacterialvaginosis_interactions): Peptidoglycan biosynthesis
Organism: Gardnerella vaginalis
8 reactions and 6 genes.
The model file names no subsystems; reactions are grouped by the subsystem or pathway that their identifiers have in BiGG, VMH, KEGG or MetaCyc, so a group may be only a fragment of its pathway.
The model names genes by KEGG entries, such as slu:KE3_1649. These are probably homologs, not this organism's own genes.

1. Undecaprenyl-diphosphate phosphohydrolase (rxn03901_c), EC 3.6.1.27
   Bactoprenyl diphosphate + H2O -> Undecaprenylphosphate + Phosphate + 2 H+  (cytosol)
   Genes: slu:KE3_1649

2. Udpmurac(Oyl-L-Ala-D-Gamma-Glu-L-Lys-D-Ala-D-Ala):Undecaprenyl-Phosphate Phospho-N-Acetylmuramoyl-Pentapeptide-Transferase (rxn03903_c), EC 2.7.8.13
   UDPMurAc(oyl-L-Ala-D-gamma-Glu-L-Lys-D-Ala-D-Ala) + Undecaprenylphosphate <-> MurAc(oyl-L-Ala-D-gamma-Glu-L-Lys-D-Ala-D-Ala)-diphospho- undecaprenol + UMP  (cytosol)
   Genes: gva:HMPREF0424_1104

3. Udp-N-Acetylmuramoyl-L-Alanyl-Gamma-D-Glutamyl-Meso-2,6-Diaminopimeloyl-D-Alanyl-D-Alanine:Undecaprenyl-Phosphate Phospho-N-Acetylmuramoyl-Pentapeptide-Transferase (rxn03904_c), EC 2.7.8.13
   Undecaprenylphosphate + UDP-N-acetylmuramoyl-L-alanyl-D-glutamyl-6-carboxy-L-lysyl-D-alanyl- D-alanine <-> UMP + Undecaprenyl-diphospho-N-acetylmuramoyl-L-alanyl-D-glutamyl-meso-2-6-diaminopimeloyl-D-alanyl-D-alanine  (cytosol)
   Genes: gva:HMPREF0424_1104

4. Udp-N-Acetyl-D-Glucosamine:Undecaprenyl-Diphospho-N-Acetylmuramoyl-L-Alanyl-Gamma-D-Glutamyl-Meso-2,6-Diaminopimeloyl-D-Alanyl-D-Alanine 4-Beta-N-Acetylglucosaminlytransferase (rxn03408_c), EC 2.4.1.227
   Undecaprenyl-diphospho-N-acetylmuramoyl-L-alanyl-D-glutamyl-meso-2-6-diaminopimeloyl-D-alanyl-D-alanine + UDP-N-acetylglucosamine <-> Undecaprenyl-diphospho-N-acetylmuramoyl--N-acetylglucosamine-L-ala-D-glu-meso-2-6-diaminopimeloyl-D-ala-D-ala + UDP  (cytosol)
   Genes: lxy:O159_16300 or gva:HMPREF0424_1101

5. Udp-N-Acetyl-D-Glucosamine:N-Acetyl-Alpha-D-Muramyl(Oyl-L-Ala-Gamma-D-Glu-L-Lys-D-Ala-D-Ala)-Diphosphoundecaprenol 4-Beta-N-Acetylglucosaminlytransferase (rxn03933_c), EC 2.4.1.227
   MurAc(oyl-L-Ala-D-gamma-Glu-L-Lys-D-Ala-D-Ala)-diphospho- undecaprenol + UDP-N-acetylglucosamine <-> Undecaprenyl-diphospho-N-acetylmuramoyl-(N-acetylglucosamine)-L-alanyl-gamma-D-glutamyl-L-lysyl-D-alanyl-D-alanine + UDP  (cytosol)
   Genes: lxy:O159_16300 or gva:HMPREF0424_1101

6. Udp-N-Acetylmuramoyl-L-Alanyl-D-Glutamyl-L-Lysine:Alanyl-D-Alanine Ligase (Adp-Forming) (rxn03140_c), EC 6.3.2.10
   UDP-N-acetylmuramoyl-L-alanyl-D-glutamyl-L-lysine + ATP + Ala-Ala <-> UDP-N-acetylmuramoyl-L-alanyl-D-glutamyl-L-lysyl-D-alanyl-D-alanine + ADP + Phosphate + H+  (cytosol)
   Genes: slac:SKTS_14590 or gva:HMPREF0424_1105

7. UDP-N-acetylmuramoyl-L-alanyl-D-glutamate:L-lysine ligase (rxn02010_c), EC 6.3.2.7
   ATP + L-Lysine + UDP-N-acetylmuramoyl-L-alanyl-D-glutamate -> UDP-N-acetylmuramoyl-L-alanyl-gamma-D-glutamyl-L-lysine + ADP + Phosphate + H+  (cytosol)

8. UDP-N-acetylmuramoyl-L-alanyl-D-glutamyl-L-lysine:alanyl-D-alanine (rxn03141_c), EC 6.3.2.10
   UDP-N-acetylmuramoyl-L-alanyl-gamma-D-glutamyl-L-lysine + ATP + Ala-Ala -> UDPMurAc(oyl-L-Ala-D-gamma-Glu-L-Lys-D-Ala-D-Ala) + ADP + Phosphate + H+  (cytosol)